One subsystem of Path2Models BMID000000140218, a genome-scale metabolic model of Pseudomonas stutzeri (strain ATCC 17588 / DSM 5190 / CCUG 11256 / JCM 5965 / LMG 11199 / NCIMB 11358 / Stanier 221): 36 reactions and 37 genes.
The model assigns no subsystems; reactions are grouped by the KEGG pathway of their KEGG reaction, so a group may be only a fragment of its pathway. Arrows are two-way because the pipeline did not curate directions.

- H2O + ectoine zwitterion ⇌ N(4)-acetyl-L-2,4-diaminobutyric acid zwitterion in the intracellular. Ectoine hydro-lyase (EC 4.2.1.108), encoded by PSTAB_0244. KEGG R06979.
- H(+) + CoA + N(4)-acetyl-L-2,4-diaminobutyric acid zwitterion ⇌ acetyl-CoA(4-) + L-2,4-diazaniumylbutyrate in the intracellular. L-2,4-diaminobutyrate acetyltransferase (EC 2.3.1.178), encoded by PSTAB_0246. KEGG R06978.
- 2-oxoglutarate + L-2,4-diazaniumylbutyrate ⇌ L-aspartate 4-semialdehyde + L-glutamate in the intracellular. L-2,4-diaminobutyrate:2-oxoglutarate 4-aminotransferase (EC 2.6.1.-, 2.6.1.76), encoded by PSTAB_0245. KEGG R06977.
- H(+) + 4-phosphonato-L-aspartic acid(2-) + NADPH ⇌ L-aspartate 4-semialdehyde + NADP(+) + phosphate in the intracellular. L-Aspartate-4-semialdehyde:NADP+ oxidoreductase (phosphorylating) (EC 1.2.1.11), encoded by PSTAB_1671. KEGG R02291.
- H(+) + NADH(2-) + L-aspartate 4-semialdehyde ⇌ L-homoserine zwitterion + NAD(+) in the intracellular. L-Homoserine:NAD+ oxidoreductase (EC 1.1.1.3), encoded by PSTAB_1105. KEGG R01773.
- H(+) + O-phosphonato-L-homoserine(2-) + ADP ⇌ ATP + L-homoserine zwitterion in the intracellular. ATP:L-homoserine O-phosphotransferase (EC 2.7.1.39), encoded by PSTAB_0166 or PSTAB_1928. KEGG R01771.
- H(+) + L-aspartate 4-semialdehyde + NADPH ⇌ L-homoserine zwitterion + NADP(+) in the intracellular. L-homoserine:NADP+ oxidoreductase (EC 1.1.1.3), encoded by PSTAB_1105. KEGG R01775.
- H2O + betaine aldehyde + NADP(+) ⇌ 2 H(+) + betaine + NADPH in the intracellular. p-Cumic alcohol:NADP+ oxidoreductase (EC 1.2.1.8), encoded by PSTAB_1639. KEGG R02566.
- H2O + betaine aldehyde + NAD(+) ⇌ 2 H(+) + NADH(2-) + betaine in the intracellular. p-cumic alcohol:NAD+ oxidoreductase (EC 1.2.1.3, 1.2.1.8), encoded by PSTAB_1639. KEGG R02565.
- homocysteine zwitterion + betaine ⇌ N,N-dimethylglycine zwitterion + L-methionine zwitterion in the intracellular. Trimethylaminoacetate:L-homosysteine S-methyltransferase (EC 2.1.1.5), encoded by PSTAB_2106 or PSTAB_2875. KEGG R02821.
- H(+) + NADH(2-) + 3-phospho-hydroxypyruvate ⇌ 3-phospho-D-glycerate + NAD(+) in the intracellular. 3-Phospho-D-glycerate:NAD+ 2-oxidoreductase (EC 1.1.1.95), encoded by PSTAB_0429. KEGG R01513.
- 3-phospho-D-glycerate ⇌ 2-phospho-D-glycerate in the intracellular. 2-Phospho-D-glycerate 2,3-phosphomutase (EC 5.4.2.1, 5.4.2.4), encoded by PSTAB_4047. KEGG R01518.
- H(+) + NADH(2-) + 3-hydroxypyruvate ⇌ D-glycerate + NAD(+) in the intracellular. D-Glycerate:NAD+ 2-oxidoreductase (EC 1.1.1.26, 1.1.1.29, 1.1.1.79, 1.1.1.81), encoded by PSTAB_1495 or PSTAB_3163. KEGG R01388.
- H(+) + 3-hydroxypyruvate + NADPH ⇌ D-glycerate + NADP(+) in the intracellular. D-Glycerate:NADP+ 2-oxidoreductase (EC 1.1.1.79, 1.1.1.81, 1.1.1.92), encoded by PSTAB_1495 or PSTAB_3163. KEGG R01392.
- H(+) + betaine aldehyde + NADPH ⇌ NADP(+) + choline in the intracellular. R08558 (EC 1.1.1.-, 1.1.1.1), encoded by PSTAB_1640. KEGG R08558.
- choline + an oxidized electron acceptor ⇌ AH2 + betaine aldehyde in the intracellular. choline:acceptor 1-oxidoreductase (EC 1.1.99.1), encoded by PSTAB_1640. KEGG R01025.
- H(+) + NADH(2-) + betaine aldehyde ⇌ NAD(+) + choline in the intracellular. R08557 (EC 1.1.1.-, 1.1.1.1, 1.1.99.1), encoded by PSTAB_1640. KEGG R08557.
- H(+) + NADH(2-) + lipoylprotein ⇌ dihydrolipoylprotein + NAD(+) in the intracellular. dihydrolipoylprotein:NAD+ oxidoreductase (EC 1.8.1.4), encoded by PSTAB_1774. KEGG R03815.
- NH4(+) + dihydrolipoylprotein + (6R)-5,10-methylenetetrahydrofolate ⇌ (6S)-5,6,7,8-tetrahydrofolate + S(8)-aminomethyldihydrolipoylprotein in the intracellular. S-aminomethyldihydrolipoylprotein:(6S)-tetrahydrofolate aminomethyltransferase (ammonia-forming) (EC 2.1.2.10), encoded by PSTAB_4029 or PSTAB_0835. KEGG R04125.
- CO(2) + S(8)-aminomethyldihydrolipoylprotein ⇌ glycine + lipoylprotein in the intracellular. glycine:lipoylprotein oxidoreductase (decarboxylating and acceptor-aminomethylating) (EC 1.4.4.2), encoded by PSTAB_4027. KEGG R03425.
- glycine + acetaldehyde ⇌ L-allothreonine zwitterion in the intracellular. L-Allothreonine acetaldehyde-lyase (EC 4.1.2.48, 4.1.2.49, 4.1.2.5), encoded by PSTAB_1309 or PSTAB_1696. KEGG R06171.
- (6R)-5,10-methylenetetrahydrofolate + H2O + glycine ⇌ L-serine + (6S)-5,6,7,8-tetrahydrofolate in the intracellular. 5,10-Methylenetetrahydrofolate:glycine hydroxymethyltransferase (EC 2.1.2.1), encoded by PSTAB_0835 or PSTAB_4029. KEGG R00945.
- H2O + O-phospho-L-serine ⇌ L-serine + phosphate in the intracellular. O-phospho-L-serine phosphohydrolase (EC 3.1.3.2, 3.1.3.26, 3.1.3.3, 3.1.3.8), encoded by PSTAB_1928 or PSTAB_3760. KEGG R00582.
- NH4(+) + pyruvate ⇌ L-serine in the intracellular. L-serine ammonia-lyase (EC 4.2.1.13, 4.3.1.15, 4.3.1.17, 4.3.1.19), encoded by PSTAB_3531 or PSTAB_0436 or PSTAB_3705. KEGG R00220.
- H(+) + CMP + 3-sn-phosphatidyl-L-serine ⇌ a CDP-diacylglycerol + L-serine in the intracellular. CDP-diacylglycerol:L-serine 3-phosphatidyltransferase (EC 2.7.8.8), encoded by PSTAB_3300. KEGG R01800.
- H2O + D-glyceraldehyde 3-phosphate + L-tryptophan zwitterion ⇌ L-serine + (1S,2R)-1-C-(indol-3-yl)glycerol 3-phosphate(2-) in the intracellular. L-serine hydro-lyase [adding 1-C-(indol-3-yl)glycerol 3-phosphate; L-tryptophan and glyceraldehyde-3-phosphate-forming] (EC 4.2.1.20), encoded by PSTAB_1638 or PSTAB_2935 or PSTAB_2936. KEGG R02722.
- L-serine + glyoxylate ⇌ glycine + 3-hydroxypyruvate in the intracellular. L-Serine:glyoxylate aminotransferase (EC 2.6.1.45), encoded by PSTAB_0835. KEGG R00588.
- glycine + acetaldehyde ⇌ L-threonine zwitterion in the intracellular. L-threonine acetaldehyde-lyase (glycine-forming) (EC 4.1.2.48, 4.1.2.5), encoded by PSTAB_1309 or PSTAB_1696. KEGG R00751.
- NH4(+) + 2-oxobutanoate ⇌ L-threonine zwitterion in the intracellular. L-threonine ammonia-lyase (2-oxobutanoate-forming) (EC 4.3.1.19), encoded by PSTAB_0436 or PSTAB_3705. KEGG R00996.
- O-phosphonato-L-homoserine(2-) + H2O ⇌ L-threonine zwitterion + phosphate in the intracellular. O-phospho-L-homoserine phosphate-lyase (adding water;L-threonine-forming) (EC 4.2.3.1, 4.2.99.2), encoded by PSTAB_1106. KEGG R01466.
- 2-oxoglutarate + O-phospho-L-serine ⇌ 3-phospho-hydroxypyruvate + L-glutamate in the intracellular. 3-Phosphoserine:2-oxoglutarate aminotransferase (EC 2.6.1.52), encoded by PSTAB_2222. KEGG R04173.
- H(+) + L-2,4-diazaniumylbutyrate ⇌ CO(2) + propane-1,3-diamine in the intracellular. L-2,4-diaminobutanoate carboxy-lyase (EC 4.1.1.86), encoded by PSTAB_3657. KEGG R07650.
- 2-oxoglutarate + ectoine zwitterion + dioxygen ⇌ 5-hydroxyectoine + CO(2) + succinate(2-) in the intracellular. R08050 (EC 1.14.11.-), encoded by PSTAB_0243. KEGG R08050.
- ATP + L-aspartate(1-) ⇌ 4-phosphonato-L-aspartic acid(2-) + ADP in the intracellular. ATP:L-aspartate 4-phosphotransferase (EC 2.7.2.4), encoded by PSTAB_0242 or PSTAB_1311. KEGG R00480.
- NH4(+) + hydrogen peroxide + methylglyoxal ⇌ ammonioacetone + H2O + dioxygen in the intracellular. aminoacetone:oxygen oxidoreductase(deaminating) (EC 1.4.3.21, 1.4.3.4), encoded by PSTAB_1518. KEGG R02529.
- H2O + creatine zwitterion ⇌ urea + sarcosine in the intracellular. Creatine amidinohydrolase (EC 3.5.3.3), encoded by PSTAB_0117. KEGG R01566.

Genes: PSTAB_4047, PSTAB_0243, PSTAB_0244, PSTAB_0246, PSTAB_0245, PSTAB_1640, PSTAB_1639, PSTAB_0429, PSTAB_1309, PSTAB_1696, PSTAB_0242, PSTAB_1311, PSTAB_2222, PSTAB_1928, PSTAB_3760, PSTAB_0835, PSTAB_4029, PSTAB_0436, PSTAB_3705, PSTAB_1106, PSTAB_1671, PSTAB_3531, PSTAB_0166, PSTAB_4027, PSTAB_1105, PSTAB_1518, PSTAB_1495, PSTAB_3163, PSTAB_1774, PSTAB_0117, PSTAB_3300, PSTAB_1638, PSTAB_2935, PSTAB_2936, PSTAB_3657, PSTAB_2106, PSTAB_2875

Subsystem: Glycine, serine and threonine metabolism